bin20.fa_assembly.RAST.mdl (vicru93/Community-scale-metabolic-modelling-in-AD): superpathway of chorismate metabolism
Organism: an organism or community that the file does not name
4 reactions.
The model file names no subsystems; reactions are grouped by the subsystem or pathway that their identifiers have in BiGG, VMH, KEGG or MetaCyc, so a group may be only a fragment of its pathway.

1. 1,4-dihydroxy-2-naphthoate octaprenyltransferase (rxn08333_c0), EC 2.5.1.74
   1-4-Dihydroxy-2-naphthoate + Farnesylfarnesylgeraniol -> 2-Demethylmenaquinol 8 + CO2 + PPi  (cytosol)
   Rhea 30100; MetaNetX MNXR97408

2. 5-demethylubiquinone-8 methyltransferase (rxn08353_c0), EC 2.1.1.64
   2-Octaprenyl-3-methyl-5-hydroxy-6-methoxy-1,4-benzoquinol + S-Adenosyl-L-methionine -> S-Adenosyl-homocysteine + H+ + Ubiquinol-8  (cytosol)
   MetaNetX MNXR97527

3. GTP 7,8-8,9-dihydrolase (rxn00299_c0), EC 3.5.4.16
   H2O + GTP -> 7,8-Dihydroneopterin 3'-triphosphate + Formate + H+  (cytosol)
   Rhea 17476; KEGG R00424; MetaNetX MNXR100453

4. 2-Octaprenyl-6-methoxy-benzoquinol methylase (rxn09039_c0), EC 2.1.1.201
   S-Adenosyl-L-methionine + 2-Octaprenyl-6-methoxy-1,4-benzoquinol -> S-Adenosyl-homocysteine + H+ + 2-Octaprenyl3-methyl-6-methoxy- 1,4-benzoquinol  (cytosol)
   MetaNetX MNXR115030